One subsystem of Acaryochloris_sp__CCMEE_5410_SEED_model (sandialabs/RetSynth), a genome-scale metabolic model of Acaryochloris sp. CCMEE 5410: 4 reactions and 6 genes.
The model file names no subsystems; reactions are grouped by the subsystem or pathway that their identifiers have in BiGG, VMH, KEGG or MetaCyc, so a group may be only a fragment of its pathway.

- NAD + Glycerol <=> H+ + NADH + Glycerone in the cytosol_0. Glycerol:NAD+ oxidoreductase (EC 1.1.1.6), encoded by kb|g.735.peg.2974.
- NAD + Glycerol <=> H+ + NADH + D-Glyceraldehyde in the cytosol_0. Glycerol:NAD+ oxidoreductase (EC 1.1.1.1), encoded by kb|g.735.peg.5014 or kb|g.735.peg.6233 or kb|g.735.peg.3807.
- H2O + NAD + D-Glyceraldehyde => 2 H+ + NADH + Glycerate in the cytosol_0. D-Glyceraldehyde:NAD+ oxidoreductase (EC 1.2.1.3), encoded by kb|g.735.peg.2311.
- ATP + Glycerol <=> Glycerol-3-phosphate + ADP in the cytosol_0. ATP:glycerol 3-phosphotransferase (EC 2.7.1.30), encoded by kb|g.735.peg.4465.

Subsystem: Glycerolipid metabolism